# Cardiolipin synthase (Cardiolipin synthase (CMP-forming), Crls1, UniProt Q80ZM8) (part 5 of 23)

Organism: Mus musculus

## Reactions catalysed
PG(16:1(9Z)/18:0) + CDP-DG(20:4(5Z,8Z,11Z,14Z)/20:4(5Z,8Z,11Z,14Z)) => CL(16:1(9Z)/18:0/20:4(5Z,8Z,11Z,14Z)/20:4(5Z,8Z,11Z,14Z)) + Cytidine monophosphate
PG(16:1(9Z)/18:0) + CDP-DG(22:5(4Z,7Z,10Z,13Z,16Z)/16:1(9Z)) => CL(16:1(9Z)/18:0/22:5(4Z,7Z,10Z,13Z,16Z)/16:1(9Z)) + Cytidine monophosphate
PG(16:1(9Z)/18:0) + CDP-DG(22:5(4Z,7Z,10Z,13Z,16Z)/18:0) => CL(16:1(9Z)/18:0/22:5(4Z,7Z,10Z,13Z,16Z)/18:0) + Cytidine monophosphate
PG(16:1(9Z)/18:0) + CDP-DG(22:5(4Z,7Z,10Z,13Z,16Z)/22:5(4Z,7Z,10Z,13Z,16Z)) => CL(16:1(9Z)/18:0/22:5(4Z,7Z,10Z,13Z,16Z)/22:5(4Z,7Z,10Z,13Z,16Z)) + Cytidine monophosphate
PG(16:1(9Z)/18:0) + CDP-DG(22:5(4Z,7Z,10Z,13Z,16Z)/22:5(7Z,10Z,13Z,16Z,19Z)) => CL(16:1(9Z)/18:0/22:5(4Z,7Z,10Z,13Z,16Z)/22:5(7Z,10Z,13Z,16Z,19Z)) + Cytidine monophosphate
PG(16:1(9Z)/18:0) + CDP-DG(22:5(7Z,10Z,13Z,16Z,19Z)/16:1(9Z)) => CL(16:1(9Z)/18:0/22:5(7Z,10Z,13Z,16Z,19Z)/16:1(9Z)) + Cytidine monophosphate
PG(16:1(9Z)/18:0) + CDP-DG(22:5(7Z,10Z,13Z,16Z,19Z)/18:0) => CL(16:1(9Z)/18:0/22:5(7Z,10Z,13Z,16Z,19Z)/18:0) + Cytidine monophosphate
PG(16:1(9Z)/18:0) + CDP-DG(22:5(7Z,10Z,13Z,16Z,19Z)/22:5(4Z,7Z,10Z,13Z,16Z)) => CL(16:1(9Z)/18:0/22:5(7Z,10Z,13Z,16Z,19Z)/22:5(4Z,7Z,10Z,13Z,16Z)) + Cytidine monophosphate
PG(16:1(9Z)/18:0) + CDP-DG(22:5(7Z,10Z,13Z,16Z,19Z)/22:5(7Z,10Z,13Z,16Z,19Z)) => CL(16:1(9Z)/18:0/22:5(7Z,10Z,13Z,16Z,19Z)/22:5(7Z,10Z,13Z,16Z,19Z)) + Cytidine monophosphate
PG(16:1(9Z)/18:0) + CDP-DG(22:6(4Z,7Z,10Z,13Z,16Z,19Z)/16:1(9Z)) => CL(16:1(9Z)/18:0/22:6(4Z,7Z,10Z,13Z,16Z,19Z)/16:1(9Z)) + Cytidine monophosphate
PG(16:1(9Z)/18:0) + CDP-DG(22:6(4Z,7Z,10Z,13Z,16Z,19Z)/18:0) => CL(16:1(9Z)/18:0/22:6(4Z,7Z,10Z,13Z,16Z,19Z)/18:0) + Cytidine monophosphate
PG(16:1(9Z)/18:0) + CDP-DG(22:6(4Z,7Z,10Z,13Z,16Z,19Z)/22:6(4Z,7Z,10Z,13Z,16Z,19Z)) => CL(16:1(9Z)/18:0/22:6(4Z,7Z,10Z,13Z,16Z,19Z)/22:6(4Z,7Z,10Z,13Z,16Z,19Z)) + Cytidine monophosphate
PG(16:1(9Z)/18:1(11Z)) + CDP-DG(16:1(9Z)/18:1(11Z)) => CL(16:1(9Z)/18:1(11Z)/16:1(9Z)/18:1(11Z)) + Cytidine monophosphate
PG(16:1(9Z)/18:1(11Z)) + CDP-DG(16:1(9Z)/18:1(9Z)) => CL(16:1(9Z)/18:1(11Z)/16:1(9Z)/18:1(9Z)) + Cytidine monophosphate
PG(16:1(9Z)/18:1(11Z)) + CDP-DG(16:1(9Z)/18:2(9Z,12Z)) => CL(16:1(9Z)/18:1(11Z)/16:1(9Z)/18:2(9Z,12Z)) + Cytidine monophosphate
PG(16:1(9Z)/18:1(11Z)) + CDP-DG(16:1(9Z)/20:4(5Z,8Z,11Z,14Z)) => CL(16:1(9Z)/18:1(11Z)/16:1(9Z)/20:4(5Z,8Z,11Z,14Z)) + Cytidine monophosphate
PG(16:1(9Z)/18:1(11Z)) + CDP-DG(16:1(9Z)/22:5(4Z,7Z,10Z,13Z,16Z)) => CL(16:1(9Z)/18:1(11Z)/16:1(9Z)/22:5(4Z,7Z,10Z,13Z,16Z)) + Cytidine monophosphate
PG(16:1(9Z)/18:1(11Z)) + CDP-DG(16:1(9Z)/22:5(7Z,10Z,13Z,16Z,19Z)) => CL(16:1(9Z)/18:1(11Z)/16:1(9Z)/22:5(7Z,10Z,13Z,16Z,19Z)) + Cytidine monophosphate
PG(16:1(9Z)/18:1(11Z)) + CDP-DG(16:1(9Z)/22:6(4Z,7Z,10Z,13Z,16Z,19Z)) => CL(16:1(9Z)/18:1(11Z)/16:1(9Z)/22:6(4Z,7Z,10Z,13Z,16Z,19Z)) + Cytidine monophosphate
PG(16:1(9Z)/18:1(11Z)) + CDP-DG(18:1(11Z)/16:0) => CL(16:1(9Z)/18:1(11Z)/18:1(11Z)/16:0) + Cytidine monophosphate
PG(16:1(9Z)/18:1(11Z)) + CDP-DG(18:1(11Z)/16:1(9Z)) => CL(16:1(9Z)/18:1(11Z)/18:1(11Z)/16:1(9Z)) + Cytidine monophosphate
PG(16:1(9Z)/18:1(11Z)) + CDP-DG(18:1(11Z)/18:0) => CL(16:1(9Z)/18:1(11Z)/18:1(11Z)/18:0) + Cytidine monophosphate
PG(16:1(9Z)/18:1(11Z)) + CDP-DG(18:1(11Z)/18:1(11Z)) => CL(16:1(9Z)/18:1(11Z)/18:1(11Z)/18:1(11Z)) + Cytidine monophosphate
PG(16:1(9Z)/18:1(11Z)) + CDP-DG(18:1(11Z)/18:1(9Z)) => CL(16:1(9Z)/18:1(11Z)/18:1(11Z)/18:1(9Z)) + Cytidine monophosphate
PG(16:1(9Z)/18:1(11Z)) + CDP-DG(18:1(11Z)/18:2(9Z,12Z)) => CL(16:1(9Z)/18:1(11Z)/18:1(11Z)/18:2(9Z,12Z)) + Cytidine monophosphate
PG(16:1(9Z)/18:1(11Z)) + CDP-DG(18:1(11Z)/20:4(5Z,8Z,11Z,14Z)) => CL(16:1(9Z)/18:1(11Z)/18:1(11Z)/20:4(5Z,8Z,11Z,14Z)) + Cytidine monophosphate
PG(16:1(9Z)/18:1(11Z)) + CDP-DG(18:1(11Z)/22:5(4Z,7Z,10Z,13Z,16Z)) => CL(16:1(9Z)/18:1(11Z)/18:1(11Z)/22:5(4Z,7Z,10Z,13Z,16Z)) + Cytidine monophosphate
PG(16:1(9Z)/18:1(11Z)) + CDP-DG(18:1(11Z)/22:5(7Z,10Z,13Z,16Z,19Z)) => CL(16:1(9Z)/18:1(11Z)/18:1(11Z)/22:5(7Z,10Z,13Z,16Z,19Z)) + Cytidine monophosphate
PG(16:1(9Z)/18:1(11Z)) + CDP-DG(18:1(11Z)/22:6(4Z,7Z,10Z,13Z,16Z,19Z)) => CL(16:1(9Z)/18:1(11Z)/18:1(11Z)/22:6(4Z,7Z,10Z,13Z,16Z,19Z)) + Cytidine monophosphate
PG(16:1(9Z)/18:1(11Z)) + CDP-DG(18:1(9Z)/16:0) => CL(16:1(9Z)/18:1(11Z)/18:1(9Z)/16:0) + Cytidine monophosphate
PG(16:1(9Z)/18:1(11Z)) + CDP-DG(18:1(9Z)/16:1(9Z)) => CL(16:1(9Z)/18:1(11Z)/18:1(9Z)/16:1(9Z)) + Cytidine monophosphate
PG(16:1(9Z)/18:1(11Z)) + CDP-DG(18:1(9Z)/18:0) => CL(16:1(9Z)/18:1(11Z)/18:1(9Z)/18:0) + Cytidine monophosphate
PG(16:1(9Z)/18:1(11Z)) + CDP-DG(18:1(9Z)/18:1(11Z)) => CL(16:1(9Z)/18:1(11Z)/18:1(9Z)/18:1(11Z)) + Cytidine monophosphate
PG(16:1(9Z)/18:1(11Z)) + CDP-DG(18:1(9Z)/18:1(9Z)) => CL(16:1(9Z)/18:1(11Z)/18:1(9Z)/18:1(9Z)) + Cytidine monophosphate
PG(16:1(9Z)/18:1(11Z)) + CDP-DG(18:1(9Z)/18:2(9Z,12Z)) => CL(16:1(9Z)/18:1(11Z)/18:1(9Z)/18:2(9Z,12Z)) + Cytidine monophosphate
PG(16:1(9Z)/18:1(11Z)) + CDP-DG(18:1(9Z)/20:4(5Z,8Z,11Z,14Z)) => CL(16:1(9Z)/18:1(11Z)/18:1(9Z)/20:4(5Z,8Z,11Z,14Z)) + Cytidine monophosphate
PG(16:1(9Z)/18:1(11Z)) + CDP-DG(18:1(9Z)/22:5(4Z,7Z,10Z,13Z,16Z)) => CL(16:1(9Z)/18:1(11Z)/18:1(9Z)/22:5(4Z,7Z,10Z,13Z,16Z)) + Cytidine monophosphate
PG(16:1(9Z)/18:1(11Z)) + CDP-DG(18:1(9Z)/22:5(7Z,10Z,13Z,16Z,19Z)) => CL(16:1(9Z)/18:1(11Z)/18:1(9Z)/22:5(7Z,10Z,13Z,16Z,19Z)) + Cytidine monophosphate
PG(16:1(9Z)/18:1(11Z)) + CDP-DG(18:1(9Z)/22:6(4Z,7Z,10Z,13Z,16Z,19Z)) => CL(16:1(9Z)/18:1(11Z)/18:1(9Z)/22:6(4Z,7Z,10Z,13Z,16Z,19Z)) + Cytidine monophosphate
PG(16:1(9Z)/18:1(11Z)) + CDP-DG(18:2(9Z,12Z)/16:1(9Z)) => CL(16:1(9Z)/18:1(11Z)/18:2(9Z,12Z)/16:1(9Z)) + Cytidine monophosphate
PG(16:1(9Z)/18:1(11Z)) + CDP-DG(18:2(9Z,12Z)/18:1(11Z)) => CL(16:1(9Z)/18:1(11Z)/18:2(9Z,12Z)/18:1(11Z)) + Cytidine monophosphate
PG(16:1(9Z)/18:1(11Z)) + CDP-DG(18:2(9Z,12Z)/18:1(9Z)) => CL(16:1(9Z)/18:1(11Z)/18:2(9Z,12Z)/18:1(9Z)) + Cytidine monophosphate
PG(16:1(9Z)/18:1(11Z)) + CDP-DG(18:2(9Z,12Z)/18:2(9Z,12Z)) => CL(16:1(9Z)/18:1(11Z)/18:2(9Z,12Z)/18:2(9Z,12Z)) + Cytidine monophosphate
PG(16:1(9Z)/18:1(11Z)) + CDP-DG(20:4(5Z,8Z,11Z,14Z)/16:1(9Z)) => CL(16:1(9Z)/18:1(11Z)/20:4(5Z,8Z,11Z,14Z)/16:1(9Z)) + Cytidine monophosphate
PG(16:1(9Z)/18:1(11Z)) + CDP-DG(20:4(5Z,8Z,11Z,14Z)/18:1(11Z)) => CL(16:1(9Z)/18:1(11Z)/20:4(5Z,8Z,11Z,14Z)/18:1(11Z)) + Cytidine monophosphate
PG(16:1(9Z)/18:1(11Z)) + CDP-DG(20:4(5Z,8Z,11Z,14Z)/18:1(9Z)) => CL(16:1(9Z)/18:1(11Z)/20:4(5Z,8Z,11Z,14Z)/18:1(9Z)) + Cytidine monophosphate
PG(16:1(9Z)/18:1(11Z)) + CDP-DG(20:4(5Z,8Z,11Z,14Z)/20:4(5Z,8Z,11Z,14Z)) => CL(16:1(9Z)/18:1(11Z)/20:4(5Z,8Z,11Z,14Z)/20:4(5Z,8Z,11Z,14Z)) + Cytidine monophosphate
PG(16:1(9Z)/18:1(11Z)) + CDP-DG(22:5(4Z,7Z,10Z,13Z,16Z)/16:1(9Z)) => CL(16:1(9Z)/18:1(11Z)/22:5(4Z,7Z,10Z,13Z,16Z)/16:1(9Z)) + Cytidine monophosphate
PG(16:1(9Z)/18:1(11Z)) + CDP-DG(22:5(4Z,7Z,10Z,13Z,16Z)/18:1(11Z)) => CL(16:1(9Z)/18:1(11Z)/22:5(4Z,7Z,10Z,13Z,16Z)/18:1(11Z)) + Cytidine monophosphate
PG(16:1(9Z)/18:1(11Z)) + CDP-DG(22:5(4Z,7Z,10Z,13Z,16Z)/18:1(9Z)) => CL(16:1(9Z)/18:1(11Z)/22:5(4Z,7Z,10Z,13Z,16Z)/18:1(9Z)) + Cytidine monophosphate
PG(16:1(9Z)/18:1(11Z)) + CDP-DG(22:5(4Z,7Z,10Z,13Z,16Z)/22:5(4Z,7Z,10Z,13Z,16Z)) => CL(16:1(9Z)/18:1(11Z)/22:5(4Z,7Z,10Z,13Z,16Z)/22:5(4Z,7Z,10Z,13Z,16Z)) + Cytidine monophosphate
PG(16:1(9Z)/18:1(11Z)) + CDP-DG(22:5(4Z,7Z,10Z,13Z,16Z)/22:5(7Z,10Z,13Z,16Z,19Z)) => CL(16:1(9Z)/18:1(11Z)/22:5(4Z,7Z,10Z,13Z,16Z)/22:5(7Z,10Z,13Z,16Z,19Z)) + Cytidine monophosphate
PG(16:1(9Z)/18:1(11Z)) + CDP-DG(22:5(7Z,10Z,13Z,16Z,19Z)/16:1(9Z)) => CL(16:1(9Z)/18:1(11Z)/22:5(7Z,10Z,13Z,16Z,19Z)/16:1(9Z)) + Cytidine monophosphate
PG(16:1(9Z)/18:1(11Z)) + CDP-DG(22:5(7Z,10Z,13Z,16Z,19Z)/18:1(11Z)) => CL(16:1(9Z)/18:1(11Z)/22:5(7Z,10Z,13Z,16Z,19Z)/18:1(11Z)) + Cytidine monophosphate
PG(16:1(9Z)/18:1(11Z)) + CDP-DG(22:5(7Z,10Z,13Z,16Z,19Z)/18:1(9Z)) => CL(16:1(9Z)/18:1(11Z)/22:5(7Z,10Z,13Z,16Z,19Z)/18:1(9Z)) + Cytidine monophosphate
PG(16:1(9Z)/18:1(11Z)) + CDP-DG(22:5(7Z,10Z,13Z,16Z,19Z)/22:5(4Z,7Z,10Z,13Z,16Z)) => CL(16:1(9Z)/18:1(11Z)/22:5(7Z,10Z,13Z,16Z,19Z)/22:5(4Z,7Z,10Z,13Z,16Z)) + Cytidine monophosphate
PG(16:1(9Z)/18:1(11Z)) + CDP-DG(22:5(7Z,10Z,13Z,16Z,19Z)/22:5(7Z,10Z,13Z,16Z,19Z)) => CL(16:1(9Z)/18:1(11Z)/22:5(7Z,10Z,13Z,16Z,19Z)/22:5(7Z,10Z,13Z,16Z,19Z)) + Cytidine monophosphate
PG(16:1(9Z)/18:1(11Z)) + CDP-DG(22:6(4Z,7Z,10Z,13Z,16Z,19Z)/16:1(9Z)) => CL(16:1(9Z)/18:1(11Z)/22:6(4Z,7Z,10Z,13Z,16Z,19Z)/16:1(9Z)) + Cytidine monophosphate
PG(16:1(9Z)/18:1(11Z)) + CDP-DG(22:6(4Z,7Z,10Z,13Z,16Z,19Z)/18:1(11Z)) => CL(16:1(9Z)/18:1(11Z)/22:6(4Z,7Z,10Z,13Z,16Z,19Z)/18:1(11Z)) + Cytidine monophosphate
PG(16:1(9Z)/18:1(11Z)) + CDP-DG(22:6(4Z,7Z,10Z,13Z,16Z,19Z)/18:1(9Z)) => CL(16:1(9Z)/18:1(11Z)/22:6(4Z,7Z,10Z,13Z,16Z,19Z)/18:1(9Z)) + Cytidine monophosphate
PG(16:1(9Z)/18:1(11Z)) + CDP-DG(22:6(4Z,7Z,10Z,13Z,16Z,19Z)/22:6(4Z,7Z,10Z,13Z,16Z,19Z)) => CL(16:1(9Z)/18:1(11Z)/22:6(4Z,7Z,10Z,13Z,16Z,19Z)/22:6(4Z,7Z,10Z,13Z,16Z,19Z)) + Cytidine monophosphate
PG(16:1(9Z)/18:1(9Z)) + CDP-DG(16:1(9Z)/18:1(9Z)) => CL(16:1(9Z)/18:1(9Z)/16:1(9Z)/18:1(9Z)) + Cytidine monophosphate
PG(16:1(9Z)/18:1(9Z)) + CDP-DG(16:1(9Z)/18:2(9Z,12Z)) => CL(16:1(9Z)/18:1(9Z)/16:1(9Z)/18:2(9Z,12Z)) + Cytidine monophosphate
PG(16:1(9Z)/18:1(9Z)) + CDP-DG(16:1(9Z)/20:4(5Z,8Z,11Z,14Z)) => CL(16:1(9Z)/18:1(9Z)/16:1(9Z)/20:4(5Z,8Z,11Z,14Z)) + Cytidine monophosphate
PG(16:1(9Z)/18:1(9Z)) + CDP-DG(16:1(9Z)/22:5(4Z,7Z,10Z,13Z,16Z)) => CL(16:1(9Z)/18:1(9Z)/16:1(9Z)/22:5(4Z,7Z,10Z,13Z,16Z)) + Cytidine monophosphate
PG(16:1(9Z)/18:1(9Z)) + CDP-DG(16:1(9Z)/22:5(7Z,10Z,13Z,16Z,19Z)) => CL(16:1(9Z)/18:1(9Z)/16:1(9Z)/22:5(7Z,10Z,13Z,16Z,19Z)) + Cytidine monophosphate
PG(16:1(9Z)/18:1(9Z)) + CDP-DG(16:1(9Z)/22:6(4Z,7Z,10Z,13Z,16Z,19Z)) => CL(16:1(9Z)/18:1(9Z)/16:1(9Z)/22:6(4Z,7Z,10Z,13Z,16Z,19Z)) + Cytidine monophosphate
PG(16:1(9Z)/18:1(9Z)) + CDP-DG(18:1(11Z)/16:0) => CL(16:1(9Z)/18:1(9Z)/18:1(11Z)/16:0) + Cytidine monophosphate
PG(16:1(9Z)/18:1(9Z)) + CDP-DG(18:1(11Z)/16:1(9Z)) => CL(16:1(9Z)/18:1(9Z)/18:1(11Z)/16:1(9Z)) + Cytidine monophosphate
PG(16:1(9Z)/18:1(9Z)) + CDP-DG(18:1(11Z)/18:0) => CL(16:1(9Z)/18:1(9Z)/18:1(11Z)/18:0) + Cytidine monophosphate
PG(16:1(9Z)/18:1(9Z)) + CDP-DG(18:1(11Z)/18:1(11Z)) => CL(16:1(9Z)/18:1(9Z)/18:1(11Z)/18:1(11Z)) + Cytidine monophosphate
PG(16:1(9Z)/18:1(9Z)) + CDP-DG(18:1(11Z)/18:1(9Z)) => CL(16:1(9Z)/18:1(9Z)/18:1(11Z)/18:1(9Z)) + Cytidine monophosphate
PG(16:1(9Z)/18:1(9Z)) + CDP-DG(18:1(11Z)/18:2(9Z,12Z)) => CL(16:1(9Z)/18:1(9Z)/18:1(11Z)/18:2(9Z,12Z)) + Cytidine monophosphate
PG(16:1(9Z)/18:1(9Z)) + CDP-DG(18:1(11Z)/20:4(5Z,8Z,11Z,14Z)) => CL(16:1(9Z)/18:1(9Z)/18:1(11Z)/20:4(5Z,8Z,11Z,14Z)) + Cytidine monophosphate
PG(16:1(9Z)/18:1(9Z)) + CDP-DG(18:1(11Z)/22:5(4Z,7Z,10Z,13Z,16Z)) => CL(16:1(9Z)/18:1(9Z)/18:1(11Z)/22:5(4Z,7Z,10Z,13Z,16Z)) + Cytidine monophosphate
PG(16:1(9Z)/18:1(9Z)) + CDP-DG(18:1(11Z)/22:5(7Z,10Z,13Z,16Z,19Z)) => CL(16:1(9Z)/18:1(9Z)/18:1(11Z)/22:5(7Z,10Z,13Z,16Z,19Z)) + Cytidine monophosphate
PG(16:1(9Z)/18:1(9Z)) + CDP-DG(18:1(11Z)/22:6(4Z,7Z,10Z,13Z,16Z,19Z)) => CL(16:1(9Z)/18:1(9Z)/18:1(11Z)/22:6(4Z,7Z,10Z,13Z,16Z,19Z)) + Cytidine monophosphate
PG(16:1(9Z)/18:1(9Z)) + CDP-DG(18:1(9Z)/16:0) => CL(16:1(9Z)/18:1(9Z)/18:1(9Z)/16:0) + Cytidine monophosphate
PG(16:1(9Z)/18:1(9Z)) + CDP-DG(18:1(9Z)/16:1(9Z)) => CL(16:1(9Z)/18:1(9Z)/18:1(9Z)/16:1(9Z)) + Cytidine monophosphate
PG(16:1(9Z)/18:1(9Z)) + CDP-DG(18:1(9Z)/18:0) => CL(16:1(9Z)/18:1(9Z)/18:1(9Z)/18:0) + Cytidine monophosphate
PG(16:1(9Z)/18:1(9Z)) + CDP-DG(18:1(9Z)/18:1(11Z)) => CL(16:1(9Z)/18:1(9Z)/18:1(9Z)/18:1(11Z)) + Cytidine monophosphate
PG(16:1(9Z)/18:1(9Z)) + CDP-DG(18:1(9Z)/18:1(9Z)) => CL(16:1(9Z)/18:1(9Z)/18:1(9Z)/18:1(9Z)) + Cytidine monophosphate
PG(16:1(9Z)/18:1(9Z)) + CDP-DG(18:1(9Z)/18:2(9Z,12Z)) => CL(16:1(9Z)/18:1(9Z)/18:1(9Z)/18:2(9Z,12Z)) + Cytidine monophosphate
PG(16:1(9Z)/18:1(9Z)) + CDP-DG(18:1(9Z)/20:4(5Z,8Z,11Z,14Z)) => CL(16:1(9Z)/18:1(9Z)/18:1(9Z)/20:4(5Z,8Z,11Z,14Z)) + Cytidine monophosphate
PG(16:1(9Z)/18:1(9Z)) + CDP-DG(18:1(9Z)/22:5(4Z,7Z,10Z,13Z,16Z)) => CL(16:1(9Z)/18:1(9Z)/18:1(9Z)/22:5(4Z,7Z,10Z,13Z,16Z)) + Cytidine monophosphate
PG(16:1(9Z)/18:1(9Z)) + CDP-DG(18:1(9Z)/22:5(7Z,10Z,13Z,16Z,19Z)) => CL(16:1(9Z)/18:1(9Z)/18:1(9Z)/22:5(7Z,10Z,13Z,16Z,19Z)) + Cytidine monophosphate
PG(16:1(9Z)/18:1(9Z)) + CDP-DG(18:1(9Z)/22:6(4Z,7Z,10Z,13Z,16Z,19Z)) => CL(16:1(9Z)/18:1(9Z)/18:1(9Z)/22:6(4Z,7Z,10Z,13Z,16Z,19Z)) + Cytidine monophosphate
PG(16:1(9Z)/18:1(9Z)) + CDP-DG(18:2(9Z,12Z)/16:1(9Z)) => CL(16:1(9Z)/18:1(9Z)/18:2(9Z,12Z)/16:1(9Z)) + Cytidine monophosphate
PG(16:1(9Z)/18:1(9Z)) + CDP-DG(18:2(9Z,12Z)/18:1(11Z)) => CL(16:1(9Z)/18:1(9Z)/18:2(9Z,12Z)/18:1(11Z)) + Cytidine monophosphate
PG(16:1(9Z)/18:1(9Z)) + CDP-DG(18:2(9Z,12Z)/18:1(9Z)) => CL(16:1(9Z)/18:1(9Z)/18:2(9Z,12Z)/18:1(9Z)) + Cytidine monophosphate
PG(16:1(9Z)/18:1(9Z)) + CDP-DG(18:2(9Z,12Z)/18:2(9Z,12Z)) => CL(16:1(9Z)/18:1(9Z)/18:2(9Z,12Z)/18:2(9Z,12Z)) + Cytidine monophosphate
PG(16:1(9Z)/18:1(9Z)) + CDP-DG(20:4(5Z,8Z,11Z,14Z)/16:1(9Z)) => CL(16:1(9Z)/18:1(9Z)/20:4(5Z,8Z,11Z,14Z)/16:1(9Z)) + Cytidine monophosphate
PG(16:1(9Z)/18:1(9Z)) + CDP-DG(20:4(5Z,8Z,11Z,14Z)/18:1(11Z)) => CL(16:1(9Z)/18:1(9Z)/20:4(5Z,8Z,11Z,14Z)/18:1(11Z)) + Cytidine monophosphate
PG(16:1(9Z)/18:1(9Z)) + CDP-DG(20:4(5Z,8Z,11Z,14Z)/18:1(9Z)) => CL(16:1(9Z)/18:1(9Z)/20:4(5Z,8Z,11Z,14Z)/18:1(9Z)) + Cytidine monophosphate
PG(16:1(9Z)/18:1(9Z)) + CDP-DG(20:4(5Z,8Z,11Z,14Z)/20:4(5Z,8Z,11Z,14Z)) => CL(16:1(9Z)/18:1(9Z)/20:4(5Z,8Z,11Z,14Z)/20:4(5Z,8Z,11Z,14Z)) + Cytidine monophosphate
PG(16:1(9Z)/18:1(9Z)) + CDP-DG(22:5(4Z,7Z,10Z,13Z,16Z)/16:1(9Z)) => CL(16:1(9Z)/18:1(9Z)/22:5(4Z,7Z,10Z,13Z,16Z)/16:1(9Z)) + Cytidine monophosphate
PG(16:1(9Z)/18:1(9Z)) + CDP-DG(22:5(4Z,7Z,10Z,13Z,16Z)/18:1(11Z)) => CL(16:1(9Z)/18:1(9Z)/22:5(4Z,7Z,10Z,13Z,16Z)/18:1(11Z)) + Cytidine monophosphate
PG(16:1(9Z)/18:1(9Z)) + CDP-DG(22:5(4Z,7Z,10Z,13Z,16Z)/18:1(9Z)) => CL(16:1(9Z)/18:1(9Z)/22:5(4Z,7Z,10Z,13Z,16Z)/18:1(9Z)) + Cytidine monophosphate
PG(16:1(9Z)/18:1(9Z)) + CDP-DG(22:5(4Z,7Z,10Z,13Z,16Z)/22:5(4Z,7Z,10Z,13Z,16Z)) => CL(16:1(9Z)/18:1(9Z)/22:5(4Z,7Z,10Z,13Z,16Z)/22:5(4Z,7Z,10Z,13Z,16Z)) + Cytidine monophosphate
PG(16:1(9Z)/18:1(9Z)) + CDP-DG(22:5(4Z,7Z,10Z,13Z,16Z)/22:5(7Z,10Z,13Z,16Z,19Z)) => CL(16:1(9Z)/18:1(9Z)/22:5(4Z,7Z,10Z,13Z,16Z)/22:5(7Z,10Z,13Z,16Z,19Z)) + Cytidine monophosphate
PG(16:1(9Z)/18:1(9Z)) + CDP-DG(22:5(7Z,10Z,13Z,16Z,19Z)/16:1(9Z)) => CL(16:1(9Z)/18:1(9Z)/22:5(7Z,10Z,13Z,16Z,19Z)/16:1(9Z)) + Cytidine monophosphate
PG(16:1(9Z)/18:1(9Z)) + CDP-DG(22:5(7Z,10Z,13Z,16Z,19Z)/18:1(11Z)) => CL(16:1(9Z)/18:1(9Z)/22:5(7Z,10Z,13Z,16Z,19Z)/18:1(11Z)) + Cytidine monophosphate
PG(16:1(9Z)/18:1(9Z)) + CDP-DG(22:5(7Z,10Z,13Z,16Z,19Z)/18:1(9Z)) => CL(16:1(9Z)/18:1(9Z)/22:5(7Z,10Z,13Z,16Z,19Z)/18:1(9Z)) + Cytidine monophosphate
PG(16:1(9Z)/18:1(9Z)) + CDP-DG(22:5(7Z,10Z,13Z,16Z,19Z)/22:5(4Z,7Z,10Z,13Z,16Z)) => CL(16:1(9Z)/18:1(9Z)/22:5(7Z,10Z,13Z,16Z,19Z)/22:5(4Z,7Z,10Z,13Z,16Z)) + Cytidine monophosphate
PG(16:1(9Z)/18:1(9Z)) + CDP-DG(22:5(7Z,10Z,13Z,16Z,19Z)/22:5(7Z,10Z,13Z,16Z,19Z)) => CL(16:1(9Z)/18:1(9Z)/22:5(7Z,10Z,13Z,16Z,19Z)/22:5(7Z,10Z,13Z,16Z,19Z)) + Cytidine monophosphate
PG(16:1(9Z)/18:1(9Z)) + CDP-DG(22:6(4Z,7Z,10Z,13Z,16Z,19Z)/16:1(9Z)) => CL(16:1(9Z)/18:1(9Z)/22:6(4Z,7Z,10Z,13Z,16Z,19Z)/16:1(9Z)) + Cytidine monophosphate
PG(16:1(9Z)/18:1(9Z)) + CDP-DG(22:6(4Z,7Z,10Z,13Z,16Z,19Z)/18:1(11Z)) => CL(16:1(9Z)/18:1(9Z)/22:6(4Z,7Z,10Z,13Z,16Z,19Z)/18:1(11Z)) + Cytidine monophosphate
PG(16:1(9Z)/18:1(9Z)) + CDP-DG(22:6(4Z,7Z,10Z,13Z,16Z,19Z)/18:1(9Z)) => CL(16:1(9Z)/18:1(9Z)/22:6(4Z,7Z,10Z,13Z,16Z,19Z)/18:1(9Z)) + Cytidine monophosphate
PG(16:1(9Z)/18:1(9Z)) + CDP-DG(22:6(4Z,7Z,10Z,13Z,16Z,19Z)/22:6(4Z,7Z,10Z,13Z,16Z,19Z)) => CL(16:1(9Z)/18:1(9Z)/22:6(4Z,7Z,10Z,13Z,16Z,19Z)/22:6(4Z,7Z,10Z,13Z,16Z,19Z)) + Cytidine monophosphate
PG(16:1(9Z)/18:2(9Z,12Z)) + CDP-DG(16:1(9Z)/18:2(9Z,12Z)) => CL(16:1(9Z)/18:2(9Z,12Z)/16:1(9Z)/18:2(9Z,12Z)) + Cytidine monophosphate
PG(16:1(9Z)/18:2(9Z,12Z)) + CDP-DG(16:1(9Z)/20:4(5Z,8Z,11Z,14Z)) => CL(16:1(9Z)/18:2(9Z,12Z)/16:1(9Z)/20:4(5Z,8Z,11Z,14Z)) + Cytidine monophosphate
PG(16:1(9Z)/18:2(9Z,12Z)) + CDP-DG(16:1(9Z)/22:5(4Z,7Z,10Z,13Z,16Z)) => CL(16:1(9Z)/18:2(9Z,12Z)/16:1(9Z)/22:5(4Z,7Z,10Z,13Z,16Z)) + Cytidine monophosphate
PG(16:1(9Z)/18:2(9Z,12Z)) + CDP-DG(16:1(9Z)/22:5(7Z,10Z,13Z,16Z,19Z)) => CL(16:1(9Z)/18:2(9Z,12Z)/16:1(9Z)/22:5(7Z,10Z,13Z,16Z,19Z)) + Cytidine monophosphate
PG(16:1(9Z)/18:2(9Z,12Z)) + CDP-DG(16:1(9Z)/22:6(4Z,7Z,10Z,13Z,16Z,19Z)) => CL(16:1(9Z)/18:2(9Z,12Z)/16:1(9Z)/22:6(4Z,7Z,10Z,13Z,16Z,19Z)) + Cytidine monophosphate
PG(16:1(9Z)/18:2(9Z,12Z)) + CDP-DG(18:1(11Z)/16:1(9Z)) => CL(16:1(9Z)/18:2(9Z,12Z)/18:1(11Z)/16:1(9Z)) + Cytidine monophosphate
PG(16:1(9Z)/18:2(9Z,12Z)) + CDP-DG(18:1(11Z)/18:1(11Z)) => CL(16:1(9Z)/18:2(9Z,12Z)/18:1(11Z)/18:1(11Z)) + Cytidine monophosphate
PG(16:1(9Z)/18:2(9Z,12Z)) + CDP-DG(18:1(11Z)/18:1(9Z)) => CL(16:1(9Z)/18:2(9Z,12Z)/18:1(11Z)/18:1(9Z)) + Cytidine monophosphate
PG(16:1(9Z)/18:2(9Z,12Z)) + CDP-DG(18:1(11Z)/18:2(9Z,12Z)) => CL(16:1(9Z)/18:2(9Z,12Z)/18:1(11Z)/18:2(9Z,12Z)) + Cytidine monophosphate
PG(16:1(9Z)/18:2(9Z,12Z)) + CDP-DG(18:1(9Z)/16:1(9Z)) => CL(16:1(9Z)/18:2(9Z,12Z)/18:1(9Z)/16:1(9Z)) + Cytidine monophosphate
PG(16:1(9Z)/18:2(9Z,12Z)) + CDP-DG(18:1(9Z)/18:1(11Z)) => CL(16:1(9Z)/18:2(9Z,12Z)/18:1(9Z)/18:1(11Z)) + Cytidine monophosphate
PG(16:1(9Z)/18:2(9Z,12Z)) + CDP-DG(18:1(9Z)/18:1(9Z)) => CL(16:1(9Z)/18:2(9Z,12Z)/18:1(9Z)/18:1(9Z)) + Cytidine monophosphate
PG(16:1(9Z)/18:2(9Z,12Z)) + CDP-DG(18:1(9Z)/18:2(9Z,12Z)) => CL(16:1(9Z)/18:2(9Z,12Z)/18:1(9Z)/18:2(9Z,12Z)) + Cytidine monophosphate
PG(16:1(9Z)/18:2(9Z,12Z)) + CDP-DG(18:2(9Z,12Z)/16:0) => CL(16:1(9Z)/18:2(9Z,12Z)/18:2(9Z,12Z)/16:0) + Cytidine monophosphate
PG(16:1(9Z)/18:2(9Z,12Z)) + CDP-DG(18:2(9Z,12Z)/16:1(9Z)) => CL(16:1(9Z)/18:2(9Z,12Z)/18:2(9Z,12Z)/16:1(9Z)) + Cytidine monophosphate
PG(16:1(9Z)/18:2(9Z,12Z)) + CDP-DG(18:2(9Z,12Z)/18:0) => CL(16:1(9Z)/18:2(9Z,12Z)/18:2(9Z,12Z)/18:0) + Cytidine monophosphate
PG(16:1(9Z)/18:2(9Z,12Z)) + CDP-DG(18:2(9Z,12Z)/18:1(11Z)) => CL(16:1(9Z)/18:2(9Z,12Z)/18:2(9Z,12Z)/18:1(11Z)) + Cytidine monophosphate
PG(16:1(9Z)/18:2(9Z,12Z)) + CDP-DG(18:2(9Z,12Z)/18:1(9Z)) => CL(16:1(9Z)/18:2(9Z,12Z)/18:2(9Z,12Z)/18:1(9Z)) + Cytidine monophosphate
PG(16:1(9Z)/18:2(9Z,12Z)) + CDP-DG(18:2(9Z,12Z)/18:2(9Z,12Z)) => CL(16:1(9Z)/18:2(9Z,12Z)/18:2(9Z,12Z)/18:2(9Z,12Z)) + Cytidine monophosphate
PG(16:1(9Z)/18:2(9Z,12Z)) + CDP-DG(18:2(9Z,12Z)/20:4(5Z,8Z,11Z,14Z)) => CL(16:1(9Z)/18:2(9Z,12Z)/18:2(9Z,12Z)/20:4(5Z,8Z,11Z,14Z)) + Cytidine monophosphate
PG(16:1(9Z)/18:2(9Z,12Z)) + CDP-DG(18:2(9Z,12Z)/22:5(4Z,7Z,10Z,13Z,16Z)) => CL(16:1(9Z)/18:2(9Z,12Z)/18:2(9Z,12Z)/22:5(4Z,7Z,10Z,13Z,16Z)) + Cytidine monophosphate
PG(16:1(9Z)/18:2(9Z,12Z)) + CDP-DG(18:2(9Z,12Z)/22:5(7Z,10Z,13Z,16Z,19Z)) => CL(16:1(9Z)/18:2(9Z,12Z)/18:2(9Z,12Z)/22:5(7Z,10Z,13Z,16Z,19Z)) + Cytidine monophosphate
PG(16:1(9Z)/18:2(9Z,12Z)) + CDP-DG(18:2(9Z,12Z)/22:6(4Z,7Z,10Z,13Z,16Z,19Z)) => CL(16:1(9Z)/18:2(9Z,12Z)/18:2(9Z,12Z)/22:6(4Z,7Z,10Z,13Z,16Z,19Z)) + Cytidine monophosphate
PG(16:1(9Z)/18:2(9Z,12Z)) + CDP-DG(20:4(5Z,8Z,11Z,14Z)/16:1(9Z)) => CL(16:1(9Z)/18:2(9Z,12Z)/20:4(5Z,8Z,11Z,14Z)/16:1(9Z)) + Cytidine monophosphate
PG(16:1(9Z)/18:2(9Z,12Z)) + CDP-DG(20:4(5Z,8Z,11Z,14Z)/18:2(9Z,12Z)) => CL(16:1(9Z)/18:2(9Z,12Z)/20:4(5Z,8Z,11Z,14Z)/18:2(9Z,12Z)) + Cytidine monophosphate
PG(16:1(9Z)/18:2(9Z,12Z)) + CDP-DG(20:4(5Z,8Z,11Z,14Z)/20:4(5Z,8Z,11Z,14Z)) => CL(16:1(9Z)/18:2(9Z,12Z)/20:4(5Z,8Z,11Z,14Z)/20:4(5Z,8Z,11Z,14Z)) + Cytidine monophosphate
PG(16:1(9Z)/18:2(9Z,12Z)) + CDP-DG(22:5(4Z,7Z,10Z,13Z,16Z)/16:1(9Z)) => CL(16:1(9Z)/18:2(9Z,12Z)/22:5(4Z,7Z,10Z,13Z,16Z)/16:1(9Z)) + Cytidine monophosphate
PG(16:1(9Z)/18:2(9Z,12Z)) + CDP-DG(22:5(4Z,7Z,10Z,13Z,16Z)/18:2(9Z,12Z)) => CL(16:1(9Z)/18:2(9Z,12Z)/22:5(4Z,7Z,10Z,13Z,16Z)/18:2(9Z,12Z)) + Cytidine monophosphate
PG(16:1(9Z)/18:2(9Z,12Z)) + CDP-DG(22:5(4Z,7Z,10Z,13Z,16Z)/22:5(4Z,7Z,10Z,13Z,16Z)) => CL(16:1(9Z)/18:2(9Z,12Z)/22:5(4Z,7Z,10Z,13Z,16Z)/22:5(4Z,7Z,10Z,13Z,16Z)) + Cytidine monophosphate
PG(16:1(9Z)/18:2(9Z,12Z)) + CDP-DG(22:5(4Z,7Z,10Z,13Z,16Z)/22:5(7Z,10Z,13Z,16Z,19Z)) => CL(16:1(9Z)/18:2(9Z,12Z)/22:5(4Z,7Z,10Z,13Z,16Z)/22:5(7Z,10Z,13Z,16Z,19Z)) + Cytidine monophosphate
PG(16:1(9Z)/18:2(9Z,12Z)) + CDP-DG(22:5(7Z,10Z,13Z,16Z,19Z)/16:1(9Z)) => CL(16:1(9Z)/18:2(9Z,12Z)/22:5(7Z,10Z,13Z,16Z,19Z)/16:1(9Z)) + Cytidine monophosphate
PG(16:1(9Z)/18:2(9Z,12Z)) + CDP-DG(22:5(7Z,10Z,13Z,16Z,19Z)/18:2(9Z,12Z)) => CL(16:1(9Z)/18:2(9Z,12Z)/22:5(7Z,10Z,13Z,16Z,19Z)/18:2(9Z,12Z)) + Cytidine monophosphate
PG(16:1(9Z)/18:2(9Z,12Z)) + CDP-DG(22:5(7Z,10Z,13Z,16Z,19Z)/22:5(4Z,7Z,10Z,13Z,16Z)) => CL(16:1(9Z)/18:2(9Z,12Z)/22:5(7Z,10Z,13Z,16Z,19Z)/22:5(4Z,7Z,10Z,13Z,16Z)) + Cytidine monophosphate
PG(16:1(9Z)/18:2(9Z,12Z)) + CDP-DG(22:5(7Z,10Z,13Z,16Z,19Z)/22:5(7Z,10Z,13Z,16Z,19Z)) => CL(16:1(9Z)/18:2(9Z,12Z)/22:5(7Z,10Z,13Z,16Z,19Z)/22:5(7Z,10Z,13Z,16Z,19Z)) + Cytidine monophosphate
PG(16:1(9Z)/18:2(9Z,12Z)) + CDP-DG(22:6(4Z,7Z,10Z,13Z,16Z,19Z)/16:1(9Z)) => CL(16:1(9Z)/18:2(9Z,12Z)/22:6(4Z,7Z,10Z,13Z,16Z,19Z)/16:1(9Z)) + Cytidine monophosphate
PG(16:1(9Z)/18:2(9Z,12Z)) + CDP-DG(22:6(4Z,7Z,10Z,13Z,16Z,19Z)/18:2(9Z,12Z)) => CL(16:1(9Z)/18:2(9Z,12Z)/22:6(4Z,7Z,10Z,13Z,16Z,19Z)/18:2(9Z,12Z)) + Cytidine monophosphate
PG(16:1(9Z)/18:2(9Z,12Z)) + CDP-DG(22:6(4Z,7Z,10Z,13Z,16Z,19Z)/22:6(4Z,7Z,10Z,13Z,16Z,19Z)) => CL(16:1(9Z)/18:2(9Z,12Z)/22:6(4Z,7Z,10Z,13Z,16Z,19Z)/22:6(4Z,7Z,10Z,13Z,16Z,19Z)) + Cytidine monophosphate
PG(16:1(9Z)/20:4(5Z,8Z,11Z,14Z)) + CDP-DG(16:1(9Z)/20:4(5Z,8Z,11Z,14Z)) => CL(16:1(9Z)/20:4(5Z,8Z,11Z,14Z)/16:1(9Z)/20:4(5Z,8Z,11Z,14Z)) + Cytidine monophosphate
PG(16:1(9Z)/20:4(5Z,8Z,11Z,14Z)) + CDP-DG(16:1(9Z)/22:5(4Z,7Z,10Z,13Z,16Z)) => CL(16:1(9Z)/20:4(5Z,8Z,11Z,14Z)/16:1(9Z)/22:5(4Z,7Z,10Z,13Z,16Z)) + Cytidine monophosphate
PG(16:1(9Z)/20:4(5Z,8Z,11Z,14Z)) + CDP-DG(16:1(9Z)/22:5(7Z,10Z,13Z,16Z,19Z)) => CL(16:1(9Z)/20:4(5Z,8Z,11Z,14Z)/16:1(9Z)/22:5(7Z,10Z,13Z,16Z,19Z)) + Cytidine monophosphate
PG(16:1(9Z)/20:4(5Z,8Z,11Z,14Z)) + CDP-DG(16:1(9Z)/22:6(4Z,7Z,10Z,13Z,16Z,19Z)) => CL(16:1(9Z)/20:4(5Z,8Z,11Z,14Z)/16:1(9Z)/22:6(4Z,7Z,10Z,13Z,16Z,19Z)) + Cytidine monophosphate
PG(16:1(9Z)/20:4(5Z,8Z,11Z,14Z)) + CDP-DG(18:1(11Z)/16:1(9Z)) => CL(16:1(9Z)/20:4(5Z,8Z,11Z,14Z)/18:1(11Z)/16:1(9Z)) + Cytidine monophosphate
PG(16:1(9Z)/20:4(5Z,8Z,11Z,14Z)) + CDP-DG(18:1(11Z)/18:1(11Z)) => CL(16:1(9Z)/20:4(5Z,8Z,11Z,14Z)/18:1(11Z)/18:1(11Z)) + Cytidine monophosphate
PG(16:1(9Z)/20:4(5Z,8Z,11Z,14Z)) + CDP-DG(18:1(11Z)/18:1(9Z)) => CL(16:1(9Z)/20:4(5Z,8Z,11Z,14Z)/18:1(11Z)/18:1(9Z)) + Cytidine monophosphate
PG(16:1(9Z)/20:4(5Z,8Z,11Z,14Z)) + CDP-DG(18:1(11Z)/20:4(5Z,8Z,11Z,14Z)) => CL(16:1(9Z)/20:4(5Z,8Z,11Z,14Z)/18:1(11Z)/20:4(5Z,8Z,11Z,14Z)) + Cytidine monophosphate
PG(16:1(9Z)/20:4(5Z,8Z,11Z,14Z)) + CDP-DG(18:1(9Z)/16:1(9Z)) => CL(16:1(9Z)/20:4(5Z,8Z,11Z,14Z)/18:1(9Z)/16:1(9Z)) + Cytidine monophosphate
PG(16:1(9Z)/20:4(5Z,8Z,11Z,14Z)) + CDP-DG(18:1(9Z)/18:1(11Z)) => CL(16:1(9Z)/20:4(5Z,8Z,11Z,14Z)/18:1(9Z)/18:1(11Z)) + Cytidine monophosphate
PG(16:1(9Z)/20:4(5Z,8Z,11Z,14Z)) + CDP-DG(18:1(9Z)/18:1(9Z)) => CL(16:1(9Z)/20:4(5Z,8Z,11Z,14Z)/18:1(9Z)/18:1(9Z)) + Cytidine monophosphate
PG(16:1(9Z)/20:4(5Z,8Z,11Z,14Z)) + CDP-DG(18:1(9Z)/20:4(5Z,8Z,11Z,14Z)) => CL(16:1(9Z)/20:4(5Z,8Z,11Z,14Z)/18:1(9Z)/20:4(5Z,8Z,11Z,14Z)) + Cytidine monophosphate
PG(16:1(9Z)/20:4(5Z,8Z,11Z,14Z)) + CDP-DG(18:2(9Z,12Z)/16:1(9Z)) => CL(16:1(9Z)/20:4(5Z,8Z,11Z,14Z)/18:2(9Z,12Z)/16:1(9Z)) + Cytidine monophosphate
PG(16:1(9Z)/20:4(5Z,8Z,11Z,14Z)) + CDP-DG(18:2(9Z,12Z)/18:2(9Z,12Z)) => CL(16:1(9Z)/20:4(5Z,8Z,11Z,14Z)/18:2(9Z,12Z)/18:2(9Z,12Z)) + Cytidine monophosphate
PG(16:1(9Z)/20:4(5Z,8Z,11Z,14Z)) + CDP-DG(18:2(9Z,12Z)/20:4(5Z,8Z,11Z,14Z)) => CL(16:1(9Z)/20:4(5Z,8Z,11Z,14Z)/18:2(9Z,12Z)/20:4(5Z,8Z,11Z,14Z)) + Cytidine monophosphate